One subsystem of model (mjenior/Klebsiella_2021), a genome-scale metabolic model of Klebsiella pneumoniae subsp. pneumoniae MGH 78578: 5 reactions and 5 genes.
The model file names no subsystems; reactions are grouped by the subsystem or pathway that their identifiers have in BiGG, VMH, KEGG or MetaCyc, so a group may be only a fragment of its pathway.

1. Histidase r, EC 4.3.1.3
   L-Histidine → Ammonium + Urocanate C6H5N2O2  (cytosol)
   Genes: hutH [KPN_00796]

2. Urocanase, EC 4.2.1.49
   H2O + Urocanate C6H5N2O2 → 4-Imidazolone-5-propanoate  (cytosol)
   Genes: KPN_00795

3. Imidazolonepropionase, EC 3.5.2.7
   4-Imidazolone-5-propanoate + H2O → N-Formimidoyl-L-glutamate + H+  (cytosol)
   Genes: hutI [KPN_00792]

4. Formimidoylglutamase, EC 3.5.3.8
   N-Formimidoyl-L-glutamate + H2O + H+ → Formamide + L-Glutamate  (cytosol)
   Genes: hutG [KPN_00793]

5. Phosphoribosylpyrophosphate synthetase, EC 2.7.6.1
   ATP C10H12N5O13P3 + Alpha-D-Ribose 5-phosphate ⇌ AMP C10H12N5O7P + H+ + 5-Phospho-alpha-D-ribose 1-diphosphate  (cytosol)
   Genes: prsA [KPN_02238]

Genes: hutG, hutH, hutI, KPN_00795, prsA

Subsystem: Histidine metabolism